# Biosynthesis of secondary metabolites - Zootermopsis nevadensis (dampwood termite) (part 1 of 2)
KEGG pathway zne01110
Organism: Zootermopsis nevadensis (dampwood termite) (Eukaryotes > Animals > Insects > other Insecta)
The steps and any description are KEGG's general ones. This genome's genes are matched to them by orthology.
Class: Pathway map

Heme biosynthesis, animals and fungi, glycine => heme (module M00868, complete in this genome)
Step 1: Glycine <=> 5-Aminolevulinate. Succinyl-CoA + Glycine <=> 5-Aminolevulinate + CoA + CO2 (R00830, EC 2.3.1.37). Catalysed by 5-aminolevulinate synthase: Alas (110839496).
Step 2: 5-Aminolevulinate <=> Porphobilinogen. 2 5-Aminolevulinate <=> Porphobilinogen + 2 H2O (R00036, EC 4.2.1.24). Catalysed by porphobilinogen synthase: Pbgs (110836667).
Step 3: Porphobilinogen <=> Hydroxymethylbilane. 4 Porphobilinogen + H2O <=> Hydroxymethylbilane + 4 Ammonia (R00084, EC 2.5.1.61). Catalysed by hydroxymethylbilane synthase: Hmbs (110836102).
Step 4: Hydroxymethylbilane <=> Uroporphyrinogen III. Hydroxymethylbilane <=> Uroporphyrinogen III + H2O (R03165, EC 4.2.1.75). Catalysed by uroporphyrinogen-III synthase: 110831344.
Step 5: Uroporphyrinogen III <=> Coproporphyrinogen III. Uroporphyrinogen III <=> Coproporphyrinogen III + 4 CO2 (R03197, EC 4.1.1.37). Catalysed by uroporphyrinogen decarboxylase: Urod (110827046).
Step 6: Coproporphyrinogen III <=> Protoporphyrinogen IX. Coproporphyrinogen III + Oxygen <=> Protoporphyrinogen IX + 2 CO2 + 2 H2O (R03220, EC 1.3.3.3). Catalysed by coproporphyrinogen III oxidase: Coprox (110826626).
Step 7: Protoporphyrinogen IX <=> Protoporphyrin. Protoporphyrinogen IX + 3 Oxygen <=> Protoporphyrin + 3 Hydrogen peroxide (R03222, EC 1.3.3.4). Catalysed by protoporphyrinogen/coproporphyrinogen III oxidase: Ppox (110834755).
Step 8: Protoporphyrin <=> Heme. Protoporphyrin + Fe2+ <=> Heme + 2 H+ (R00310, EC 4.98.1.1). Catalysed by protoporphyrin/coproporphyrin ferrochelatase: FeCH (110829663).

C5 isoprenoid biosynthesis, mevalonate pathway (module M00095, complete in this genome)
Step 1: Acetyl-CoA <=> Acetoacetyl-CoA. 2 Acetyl-CoA <=> CoA + Acetoacetyl-CoA (R00238, EC 2.3.1.16, 2.3.1.9). Catalysed by acetyl-CoA C-acetyltransferase: Acat2 (110835962), Acat1 (110838937); acetyl-CoA acyltransferase 2: yip2 (110827383); acetyl-CoA acyltransferase: Mtpbeta (110828001).
Step 2: Acetoacetyl-CoA + Acetyl-CoA <=> (S)-3-Hydroxy-3-methylglutaryl-CoA. (S)-3-Hydroxy-3-methylglutaryl-CoA + CoA <=> Acetyl-CoA + H2O + Acetoacetyl-CoA (R01978, EC 2.3.3.10). Catalysed by hydroxymethylglutaryl-CoA synthase: 110833181, 110835222.
Step 3: (S)-3-Hydroxy-3-methylglutaryl-CoA <=> (R)-Mevalonate. (R)-Mevalonate + CoA + 2 NADP+ <=> (S)-3-Hydroxy-3-methylglutaryl-CoA + 2 NADPH + 2 H+ (R02082, EC 1.1.1.34). Catalysed by hydroxymethylglutaryl-CoA reductase (NADPH): Hmgcr (110835092).
Step 4: (R)-Mevalonate <=> (R)-5-Phosphomevalonate. ATP + (R)-Mevalonate <=> ADP + (R)-5-Phosphomevalonate (R02245, EC 2.7.1.36). Catalysed by mevalonate kinase: 110833451.
Step 5: (R)-5-Phosphomevalonate <=> (R)-5-Diphosphomevalonate. ATP + (R)-5-Phosphomevalonate <=> ADP + (R)-5-Diphosphomevalonate (R03245, EC 2.7.4.2). Catalysed by phosphomevalonate kinase: Pmvk (110840363).
Step 6: (R)-5-Diphosphomevalonate <=> Isopentenyl diphosphate. ATP + (R)-5-Diphosphomevalonate <=> ADP + Orthophosphate + Isopentenyl diphosphate + CO2 (R01121, EC 4.1.1.33). Catalysed by diphosphomevalonate decarboxylase: Mvd (110827417).
Step 7: Isopentenyl diphosphate <=> Dimethylallyl diphosphate (R01123, EC 5.3.3.2). Catalysed by isopentenyl-diphosphate Delta-isomerase: Idi (110839997).

C10-C20 isoprenoid biosynthesis, non-plant eukaryotes (module M00367, complete in this genome)
Step 1: Dimethylallyl diphosphate + Isopentenyl diphosphate <=> Geranyl diphosphate. Dimethylallyl diphosphate + Isopentenyl diphosphate <=> Diphosphate + Geranyl diphosphate (R01658, EC 2.5.1.1). Catalysed by farnesyl diphosphate synthase: Fpps (110841246); geranylgeranyl diphosphate synthase, type III: qm (110836650).
Step 2: Geranyl diphosphate + Isopentenyl diphosphate <=> trans,trans-Farnesyl diphosphate. Geranyl diphosphate + Isopentenyl diphosphate <=> Diphosphate + trans,trans-Farnesyl diphosphate (R02003, EC 2.5.1.10). Catalysed by farnesyl diphosphate synthase: Fpps; geranylgeranyl diphosphate synthase, type III: qm.
Step 3: trans,trans-Farnesyl diphosphate + Isopentenyl diphosphate <=> Geranylgeranyl diphosphate. trans,trans-Farnesyl diphosphate + Isopentenyl diphosphate <=> Diphosphate + Geranylgeranyl diphosphate (R02061, EC 2.5.1.29). Catalysed by geranylgeranyl diphosphate synthase, type III: qm.

Photorespiration (module M00532, partly present)
Step 1: D-Ribulose 1,5-bisphosphate <=> 2-Phosphoglycolate + 3-Phospho-D-glycerate. Reaction R03140. No gene is listed for this step.
Step 2: 2-Phosphoglycolate <=> Glycolate. 2-Phosphoglycolate + H2O <=> Glycolate + Orthophosphate (R01334, EC 3.1.3.18). Catalysed by phosphoglycolate phosphatase: 110829677, 110835361.
Step 3: Glycolate + Oxygen <=> Glyoxylate + Hydrogen peroxide (R00475, EC 1.1.3.15). Catalysed by (S)-2-hydroxy-acid oxidase: Hao (110837498).
Step 4: Hydrogen peroxide <=> Oxygen. 2 Hydrogen peroxide <=> Oxygen + 2 H2O (R00009, EC 1.11.1.6). Catalysed by catalase: Cat (110827917), 110839838, 110839839.
Step 5: From the product of step 3: Glyoxylate + L-Glutamate <=> 2-Oxoglutarate + Glycine. Glycine + 2-Oxoglutarate <=> Glyoxylate + L-Glutamate (R00372, EC 2.6.1.44). Catalysed by alanine-glyoxylate transaminase / (R)-3-amino-2-methylpropionate-pyruvate transaminase: 110828279.
- Alternative to step 5: Glyoxylate => Glycine. L-Alanine + Glyoxylate <=> Pyruvate + Glycine (R00369, EC 2.6.1.44). Catalysed by alanine-glyoxylate transaminase / (R)-3-amino-2-methylpropionate-pyruvate transaminase: 110828279.
Step 6: Glycine <=> L-Serine. 5,10-Methylenetetrahydrofolate + Glycine + H2O <=> Tetrahydrofolate + L-Serine (R00945, EC 2.1.2.1). Catalysed by glycine hydroxymethyltransferase: Shmt (110827287), 110836563.
Step 7: L-Serine + Glyoxylate <=> Hydroxypyruvate + Glycine. Reaction R00588. No gene is listed for this step.
Step 8: Hydroxypyruvate <=> D-Glycerate. Reaction R01388 or R01392. No gene is listed for this step.
Step 9: D-Glycerate <=> 3-Phospho-D-glycerate. Reaction R01514. No gene is listed for this step.
Step 10: From the product of step 7: Glycine <=> Ammonia. Glycine + Tetrahydrofolate + NAD+ <=> 5,10-Methylenetetrahydrofolate + Ammonia + CO2 + NADH + H+ (R01221, EC 1.4.1.27). Catalysed by glycine cleavage system P protein (glycine dehydrogenase): 110828404; dihydrolipoyl dehydrogenase: 110832439; glycine cleavage system T protein (aminomethyltransferase): 110829520; glycine cleavage system H protein: ppl (110828479).

Glyoxylate cycle (module M00012, partly present)
Step 1: Acetyl-CoA + Oxaloacetate <=> Citrate. Citrate + CoA <=> Acetyl-CoA + H2O + Oxaloacetate (R00351, EC 2.3.3.1). Catalysed by citrate synthase: 110826638, 110830891, 110836367, 110840288.
Step 2: Citrate <=> cis-Aconitate. Citrate <=> cis-Aconitate + H2O (R01325, EC 4.2.1.3). Catalysed by aconitate hydratase: 110830514, 110834411.
Step 3: cis-Aconitate <=> Isocitrate. Isocitrate <=> cis-Aconitate + H2O (R01900, EC 4.2.1.3). Catalysed by aconitate hydratase: 110830514, 110834411.
Step 4: Isocitrate <=> Glyoxylate. Reaction R00479. No gene is listed for this step.
Step 5: Acetyl-CoA + Glyoxylate => (S)-Malate. Reaction R00472 or R00473 then R10612. No gene is listed for this step.
Step 6: (S)-Malate <=> Oxaloacetate. (S)-Malate + NAD+ <=> Oxaloacetate + NADH + H+ (R00342, EC 1.1.1.37). Catalysed by malate dehydrogenase: Mdh1 (110834552); malate dehydrogenase: Mdh2 (110840229).

Ornithine-ammonia cycle (module M00978, partly present)
Step 1: Ammonia <=> L-Glutamine. ATP + L-Glutamate + Ammonia <=> ADP + Orthophosphate + L-Glutamine (R00253, EC 6.3.1.2). Catalysed by glutamine synthetase: Gs2 (110830804).
Step 2: L-Glutamine <=> Carbamoyl phosphate. 2 ATP + L-Glutamine + HCO3- + H2O <=> 2 ADP + Orthophosphate + L-Glutamate + Carbamoyl phosphate (R00575, EC 6.3.5.5). Catalysed by carbamoyl-phosphate synthase / aspartate carbamoyltransferase / dihydroorotase: r (110834919).
Step 3: Carbamoyl phosphate <=> L-Citrulline. Reaction R01398. No gene is listed for this step.
Step 4: L-Citrulline <=> N-(L-Arginino)succinate. ATP + L-Citrulline + L-Aspartate <=> AMP + Diphosphate + N-(L-Arginino)succinate (R01954, EC 6.3.4.5). Catalysed by argininosuccinate synthase: Ass (110839915).
Step 5: N-(L-Arginino)succinate <=> L-Arginine. N-(L-Arginino)succinate <=> Fumarate + L-Arginine (R01086, EC 4.3.2.1). Catalysed by argininosuccinate lyase: Argl (110833302).
Step 6: L-Arginine <=> CO2 + Ammonia. Reaction R13308. No gene is listed for this step.

Further reactions
- Delta7-Avenasterol <=> 5-Dehydroavenasterol. Delta7-Avenasterol + 2 Ferrocytochrome b5 + Oxygen + 2 H+ <=> 5-Dehydroavenasterol + 2 Ferricytochrome b5 + 2 H2O (R07486, EC 1.14.19.20). Catalysed by Delta7-sterol 5-desaturase: 110831824.
- 5-Dehydroavenasterol <=> Isofucosterol (R07487, EC 1.3.1.21). Catalysed by 7-dehydrocholesterol reductase: 110832336.
- Isofucosterol <=> beta-Sitosterol. Isofucosterol + NADPH + H+ <=> beta-Sitosterol + NADP+ (R07488, EC 1.3.1.-). Catalysed by Delta24-sterol reductase: 110827611.
- Episterol <=> 5-Dehydroepisterol. Episterol + 2 Ferrocytochrome b5 + Oxygen + 2 H+ <=> 5-Dehydroepisterol + 2 Ferricytochrome b5 + 2 H2O (R07491, EC 1.14.19.20). Catalysed by Delta7-sterol 5-desaturase: 110831824.
- 5-Dehydroepisterol <=> 24-Methylenecholesterol (R07492, EC 1.3.1.21). Catalysed by 7-dehydrocholesterol reductase: 110832336.
- 24-Methylenecholesterol <=> Campesterol. 24-Methylenecholesterol + NADPH + H+ <=> Campesterol + NADP+ (R07493, EC 1.3.1.-). Catalysed by Delta24-sterol reductase: 110827611.
- 4,4-Dimethyl-5alpha-cholesta-8,14,24-trien-3beta-ol <=> 14-Demethyllanosterol. 14-Demethyllanosterol + NADP+ <=> 4,4-Dimethyl-5alpha-cholesta-8,14,24-trien-3beta-ol + NADPH + H+ (R05639, EC 1.3.1.70). Catalysed by Delta14-sterol reductase (lamin-B receptor): LBR (110831842).
- OPC8-CoA <=> trans-2-Enoyl-OPC8-CoA. OPC8-CoA + FAD <=> trans-2-Enoyl-OPC8-CoA + FADH2 (R07888, EC 1.3.3.6). Catalysed by acyl-CoA oxidase: 110831211, ACOX1 (110835484), 110835494, 110838777.
- OPC6-CoA <=> trans-2-Enoyl-OPC6-CoA. OPC6-CoA + FAD <=> trans-2-Enoyl-OPC6-CoA + FADH2 (R07892, EC 1.3.3.6). Catalysed by acyl-CoA oxidase: 110831211, ACOX1, 110835494, 110838777.
- OPC4-CoA <=> trans-2-Enoyl-OPC4-CoA. OPC4-CoA + FAD <=> trans-2-Enoyl-OPC4-CoA + FADH2 (R07896, EC 1.3.3.6). Catalysed by acyl-CoA oxidase: 110831211, ACOX1, 110835494, 110838777.
- 4-Coumarate <=> p-Coumaroyl-CoA. ATP + 4-Coumarate + CoA <=> AMP + Diphosphate + p-Coumaroyl-CoA (R01616, EC 6.2.1.12). Catalysed by 4-coumarate--CoA ligase: 110826518, 110826666, 110826685, 110831683, pdgy (110832845).
- 3-Methyl-2-oxobutanoic acid <=> L-Valine. L-Valine + 2-Oxoglutarate <=> 3-Methyl-2-oxobutanoic acid + L-Glutamate (R01214, EC 2.6.1.42). Catalysed by branched-chain amino acid aminotransferase: Bcat (110833729).
- (S)-3-Methyl-2-oxopentanoic acid <=> L-Isoleucine. L-Isoleucine + 2-Oxoglutarate <=> (S)-3-Methyl-2-oxopentanoic acid + L-Glutamate (R02199, EC 2.6.1.42). Catalysed by branched-chain amino acid aminotransferase: Bcat.
- L-Glutamate <=> L-Glutamyl-tRNA(Glu). tRNA(Glu) + L-Glutamate + ATP <=> L-Glutamyl-tRNA(Glu) + Diphosphate + AMP (R05578, EC 6.1.1.17). Catalysed by glutamyl-tRNA synthetase: GluRS-m (110830342); bifunctional glutamyl/prolyl-tRNA synthetase: GluProRS (110840481).
- 4-Hydroxybenzoate + all-trans-Polyprenyl diphosphate <=> 4-Hydroxy-3-polyprenylbenzoate. all-trans-Polyprenyl diphosphate + 4-Hydroxybenzoate <=> 4-Hydroxy-3-polyprenylbenzoate + Diphosphate (R05000, EC 2.5.1.39). Catalysed by 4-hydroxybenzoate polyprenyltransferase: Coq2 (110837707).
- 2-Methoxy-6-all-trans-polyprenyl-1,4-benzoquinol <=> 5-Methoxy-2-methyl-3-(all-trans-polyprenyl)benzene-1,4-diol. S-Adenosyl-L-methionine + 2-Methoxy-6-all-trans-polyprenyl-1,4-benzoquinol <=> S-Adenosyl-L-homocysteine + 5-Methoxy-2-methyl-3-(all-trans-polyprenyl)benzene-1,4-diol (R09737, EC 2.1.1.201). Catalysed by 2-methoxy-6-polyprenyl-1,4-benzoquinol methylase: Coq5 (110830783).
- 5-Methoxy-2-methyl-3-(all-trans-polyprenyl)benzene-1,4-diol <=> 3-Demethylubiquinol. 5-Methoxy-2-methyl-3-(all-trans-polyprenyl)benzene-1,4-diol + Reduced acceptor + Oxygen <=> 3-Demethylubiquinol + Acceptor + H2O (R12067, EC 1.14.99.60). Catalysed by 3-demethoxyubiquinol 3-hydroxylase: Coq7 (110826480).
- D-Fructose 6-phosphate <=> D-Mannose 6-phosphate. D-Mannose 6-phosphate <=> D-Fructose 6-phosphate (R00772, EC 5.3.1.8). Catalysed by mannose-6-phosphate isomerase: Mpi (110834003).
- D-Mannose 6-phosphate <=> D-Mannose 1-phosphate (R01818, EC 5.4.2.8). Catalysed by phosphomannomutase: Pmm2 (110832831).
- D-Mannose 1-phosphate <=> GDP-mannose. GTP + D-Mannose 1-phosphate <=> Diphosphate + GDP-mannose (R00885, EC 2.7.7.13). Catalysed by mannose-1-phosphate guanylyltransferase: Gmppa (110828351), Gmppb (110830433).
- L-Methionine <=> S-Adenosyl-L-methionine. Orthophosphate + Diphosphate + S-Adenosyl-L-methionine <=> ATP + L-Methionine + H2O (R00177, EC 2.5.1.6). Catalysed by S-adenosylmethionine synthetase: 110831623, Sam-S (110833073).
- Phosphoenolpyruvate <=> 3-Phosphonopyruvate (R00661, EC 5.4.2.9). Catalysed by phosphoenolpyruvate phosphomutase: 110838650.
- 3-Phosphonopyruvate <=> Phosphonoacetaldehyde. 3-Phosphonopyruvate <=> Phosphonoacetaldehyde + CO2 (R04053, EC 4.1.1.82). Catalysed by phosphonopyruvate decarboxylase: 110841498.
- L-Tryptophan <=> Tryptamine. L-Tryptophan <=> Tryptamine + CO2 (R00685, EC 4.1.1.105, 4.1.1.28). Catalysed by aromatic-L-amino-acid/L-tryptophan decarboxylase: Ddc (110834322), 110834472, 110834487.
- Amylose <=> Starch (R02110, EC 2.4.1.18). Catalysed by 1,4-alpha-glucan branching enzyme: AGBE (110833447).
- L-Aspartate <=> beta-Alanine. L-Aspartate <=> beta-Alanine + CO2 (R00489, EC 4.1.1.11, 4.1.1.15). Catalysed by glutamate decarboxylase: Gad1 (110837037); sulfinoalanine decarboxylase / aspartate 1-decarboxylase: 110833867, 110835639, b (110838699).
- Phenylpyruvate <=> L-Phenylalanine. L-Phenylalanine + 2-Oxoglutarate <=> Phenylpyruvate + L-Glutamate (R00694, EC 2.6.1.1, 2.6.1.5). Catalysed by tyrosine aminotransferase: Tat (110833486); aspartate aminotransferase, cytoplasmic: 110828166, 110828167, 110828168, 110828170; aspartate aminotransferase, mitochondrial: Got2 (110837487).
- 24-Methylenecholesterol <=> 24-epi-Campesterol. 24-Methylenecholesterol + NADPH + H+ <=> 24-epi-Campesterol + NADP+ (R11096, EC 1.3.1.-). Catalysed by Delta24-sterol reductase: 110827611.
- trans,trans-Farnesyl diphosphate <=> ditrans,polycis-Polyprenyl diphosphate. trans,trans-Farnesyl diphosphate + n Isopentenyl diphosphate <=> ditrans,polycis-Polyprenyl diphosphate + n Diphosphate (R05556, EC 2.5.1.87). Catalysed by ditrans,polycis-polyprenyl diphosphate synthase: Dhdds (110838943); dehydrodolichyl diphosphate syntase complex subunit NUS1: 110826612.
- trans,trans-Farnesyl diphosphate <=> all-trans-Decaprenyl diphosphate. trans,trans-Farnesyl diphosphate + 7 Isopentenyl diphosphate <=> all-trans-Decaprenyl diphosphate + 7 Diphosphate (R09249, EC 2.5.1.91). Catalysed by decaprenyl-diphosphate synthase subunit 1: qless (110834205); decaprenyl-diphosphate synthase subunit 2: Pdss2 (110837067).
- trans,trans-Farnesyl diphosphate <=> S-Farnesyl protein. trans,trans-Farnesyl diphosphate + Protein-cysteine <=> S-Farnesyl protein + Diphosphate (R09844, EC 2.5.1.58). Catalysed by protein farnesyltransferase subunit beta: Fntb (110836157); protein farnesyltransferase/geranylgeranyltransferase type-1 subunit alpha: Fnta (110839370).
- S-Farnesyl protein <=> Protein C-terminal S-farnesyl-L-cysteine. S-Farnesyl protein + H2O <=> Protein C-terminal S-farnesyl-L-cysteine + Peptide (R09845, EC 3.4.24.84). Catalysed by STE24 endopeptidase: 110841505; intramembrane prenyl-peptidase: Sras (110838861).
- Protein C-terminal S-farnesyl-L-cysteine <=> Protein C-terminal S-farnesyl-L-cysteine methyl ester. S-Adenosyl-L-methionine + Protein C-terminal S-farnesyl-L-cysteine <=> S-Adenosyl-L-homocysteine + Protein C-terminal S-farnesyl-L-cysteine methyl ester (R04496, EC 2.1.1.100). Catalysed by protein-S-isoprenylcysteine O-methyltransferase: Icmt (110832892).
- Farnesylcysteine <=> 2-trans,6-trans-Farnesal. Farnesylcysteine + Oxygen + H2O <=> 2-trans,6-trans-Farnesal + L-Cysteine + Hydrogen peroxide (R09562, EC 1.8.3.5, 1.8.3.6). Catalysed by prenylcysteine oxidase / farnesylcysteine lyase: 110832717.
- Zymosterol <=> 5alpha-Cholest-8-en-3beta-ol. Zymosterol + NADPH + H+ <=> 5alpha-Cholest-8-en-3beta-ol + NADP+ (R07498, EC 1.3.1.72). Catalysed by Delta24-sterol reductase: 110827611.
- Acyl-carrier protein + Malonyl-CoA <=> Malonyl-[acyl-carrier protein]. Malonyl-CoA + Acyl-carrier protein <=> CoA + Malonyl-[acyl-carrier protein] (R01626, EC 2.3.1.39). Catalysed by [acyl-carrier-protein] S-malonyltransferase: beg (110840907).
- Acetyl-CoA + Oxaloacetate <=> Citrate. ATP + Citrate + CoA <=> ADP + Orthophosphate + Acetyl-CoA + Oxaloacetate (R00352, EC 2.3.3.8). Catalysed by ATP citrate (pro-S)-lyase: ATPCL (110839946).
- Acetyl-CoA <=> Malonyl-CoA. ATP + Acetyl-CoA + HCO3- <=> ADP + Orthophosphate + Malonyl-CoA (R00742, EC 6.4.1.2). Catalysed by acetyl-CoA carboxylase / biotin carboxylase 1: ACC (110832505).
- Acetaldehyde <=> Acetate. Acetaldehyde + NAD+ + H2O <=> Acetate + NADH + H+ (R00710, EC 1.2.1.3). Catalysed by aldehyde dehydrogenase (NAD+): 110826585, Aldh (110836489), 110838041, 110838054; aldehyde dehydrogenase family 7 member A1: Aldh7A1 (110841255).
- Acetate <=> Acetyl-CoA. ATP + Acetate + CoA <=> AMP + Diphosphate + Acetyl-CoA (R00235, EC 6.2.1.1). Catalysed by acetyl-CoA synthetase: AcCoAS (110828478).
- Propanoyl-CoA + Acetyl-CoA <=> 2-Methylacetoacetyl-CoA. Propanoyl-CoA + Acetyl-CoA <=> CoA + 2-Methylacetoacetyl-CoA (R00927, EC 2.3.1.16). Catalysed by acetyl-CoA acyltransferase 2: yip2; acetyl-CoA acyltransferase: Mtpbeta.
- trans-Cinnamate <=> Cinnamoyl-CoA. ATP + trans-Cinnamate + CoA <=> AMP + Diphosphate + Cinnamoyl-CoA (R02255, EC 6.2.1.12). Catalysed by 4-coumarate--CoA ligase: 110826518, 110826666, 110826685, 110831683, pdgy.
- Very-long-chain acyl-CoA + Malonyl-CoA <=> Very-long-chain 3-oxoacyl-CoA. Very-long-chain acyl-CoA + Malonyl-CoA <=> Very-long-chain 3-oxoacyl-CoA + CO2 + CoA (R10825, EC 2.3.1.199). Catalysed by elongation of very long chain fatty acids protein 6: Baldspot (110837295); elongation of very long chain fatty acids protein 1: 110829077, 110840435; elongation of very long chain fatty acids protein 4: 110826459; elongation of very long chain fatty acids protein 7: 110829941, 110829959, sit (110829969), 110829970, 110836531, 110840431, 110840434.
- Malonyl-CoA <=> Dodecanoyl-[acyl-carrier protein]. Malonyl-CoA + Acetyl-CoA <=> Dodecanoyl-[acyl-carrier protein] (R11671). Catalysed by [acyl-carrier-protein] S-malonyltransferase: beg.
- 4-Hydroxybenzoate + all-trans-Nonaprenyl diphosphate <=> 3-Nonaprenyl-4-hydroxybenzoate. all-trans-Nonaprenyl diphosphate + 4-Hydroxybenzoate <=> Diphosphate + 3-Nonaprenyl-4-hydroxybenzoate (R07273, EC 2.5.1.39). Catalysed by 4-hydroxybenzoate polyprenyltransferase: Coq2.
- L-Aspartate <=> Oxaloacetate. L-Aspartate + 2-Oxoglutarate <=> Oxaloacetate + L-Glutamate (R00355, EC 2.6.1.1). Catalysed by aspartate aminotransferase, cytoplasmic: 110828166, 110828167, 110828168, 110828170; aspartate aminotransferase, mitochondrial: Got2.
- Pyruvate <=> Phosphoenolpyruvate. ATP + Pyruvate <=> ADP + Phosphoenolpyruvate (R00200, EC 2.7.1.40). Catalysed by pyruvate kinase: 110829942.
- Pyruvate <=> Acetyl-CoA. Pyruvate + CoA + NAD+ <=> Acetyl-CoA + CO2 + NADH + H+ (R00209, EC 1.2.1.104). Catalysed by pyruvate dehydrogenase E1 component subunit alpha: 110832677, 110834014; pyruvate dehydrogenase E1 component subunit beta: Pdhb (110828908); dihydrolipoyl dehydrogenase: 110832439; pyruvate dehydrogenase E2 component (dihydrolipoyllysine-residue acetyltransferase): muc (110830426), 110840336.
- Oxaloacetate <=> Phosphoenolpyruvate. GTP + Oxaloacetate <=> GDP + Phosphoenolpyruvate + CO2 (R00431, EC 4.1.1.32). Catalysed by phosphoenolpyruvate carboxykinase (GTP): Pepck1 (110829146).
- Oxaloacetate <=> Phosphoenolpyruvate. ITP + Oxaloacetate <=> IDP + Phosphoenolpyruvate + CO2 (R00726, EC 4.1.1.32). Catalysed by phosphoenolpyruvate carboxykinase (GTP): Pepck1.
- Caffeate <=> Caffeoyl-CoA. ATP + Caffeate + CoA <=> AMP + Diphosphate + Caffeoyl-CoA (R01943, EC 6.2.1.12). Catalysed by 4-coumarate--CoA ligase: 110826518, 110826666, 110826685, 110831683, pdgy.
- Ferulate <=> Feruloyl-CoA. ATP + Ferulate + CoA <=> AMP + Diphosphate + Feruloyl-CoA (R02194, EC 6.2.1.12). Catalysed by 4-coumarate--CoA ligase: 110826518, 110826666, 110826685, 110831683, pdgy.
- Sinapyl alcohol <=> Syringyl lignin (R03919, EC 1.11.1.7). Catalysed by peroxiredoxin 6: Prx6a (110833882).
- Sinapate <=> Sinapoyl-CoA. ATP + Sinapate + CoA <=> AMP + Diphosphate + Sinapoyl-CoA (R02221, EC 6.2.1.12). Catalysed by 4-coumarate--CoA ligase: 110826518, 110826666, 110826685, 110831683, pdgy.
- 5-Hydroxyferulic acid <=> 5-Hydroxyferuloyl-CoA. 5-Hydroxyferulic acid + CoA + ATP <=> 5-Hydroxyferuloyl-CoA + AMP + Diphosphate (R06583, EC 6.2.1.12). Catalysed by 4-coumarate--CoA ligase: 110826518, 110826666, 110826685, 110831683, pdgy.
- 3,4-Dihydroxy-L-phenylalanine <=> Dopamine. 3,4-Dihydroxy-L-phenylalanine <=> Dopamine + CO2 (R02080, EC 4.1.1.28). Catalysed by aromatic-L-amino-acid/L-tryptophan decarboxylase: Ddc, 110834472, 110834487.
- Dopamine <=> 3,4-Dihydroxyphenylacetaldehyde. Dopamine + H2O + Oxygen <=> 3,4-Dihydroxyphenylacetaldehyde + Ammonia + Hydrogen peroxide (R04300, EC 1.4.3.4). Catalysed by monoamine oxidase: 110831984, shps (110838961).
- L-Tyrosine <=> 3-(4-Hydroxyphenyl)pyruvate. L-Tyrosine + 2-Oxoglutarate <=> 3-(4-Hydroxyphenyl)pyruvate + L-Glutamate (R00734, EC 2.6.1.1, 2.6.1.5). Catalysed by tyrosine aminotransferase: Tat; aspartate aminotransferase, cytoplasmic: 110828166, 110828167, 110828168, 110828170; aspartate aminotransferase, mitochondrial: Got2.
- L-Tyrosine <=> Tyramine. L-Tyrosine <=> Tyramine + CO2 (R00736, EC 4.1.1.28). Catalysed by aromatic-L-amino-acid/L-tryptophan decarboxylase: Ddc, 110834472, 110834487.
- L-Tyrosine <=> 3,4-Dihydroxy-L-phenylalanine. L-Tyrosine + Tetrahydrobiopterin + Oxygen <=> 3,4-Dihydroxy-L-phenylalanine + 4a-Hydroxytetrahydrobiopterin (R07212, EC 1.14.16.2). Catalysed by tyrosine 3-monooxygenase: ple (110829545).
- Coniferyl alcohol <=> Guaiacyl lignin (R02596, EC 1.11.1.7). Catalysed by peroxiredoxin 6: Prx6a.
- 4-Coumaryl alcohol <=> p-Hydroxyphenyl lignin (R04007, EC 1.11.1.7). Catalysed by peroxiredoxin 6: Prx6a.
- Dimethylallyl diphosphate <=> tRNA containing 6-isopentenyladenosine. Dimethylallyl diphosphate + tRNA adenine <=> Diphosphate + tRNA containing 6-isopentenyladenosine (R01122, EC 2.5.1.75). Catalysed by tRNA dimethylallyltransferase: 110831654.
- Menaquinol <=> 2,3-Epoxymenaquinone. 2,3-Epoxymenaquinone + Gla protein + H2O <=> Menaquinol + Gla protein precursor + CO2 + Oxygen (R09991, EC 4.1.1.90). Catalysed by vitamin K-dependent gamma-carboxylase: GC (110828681).
- Menaquinone <=> 2,3-Epoxymenaquinone. 2,3-Epoxymenaquinone + Dithiothreitol <=> Menaquinone + Oxidized dithiothreitol + H2O (R09992, EC 1.17.4.4). Catalysed by vitamin-K-epoxide reductase (warfarin-sensitive): Vkor (110831183).
- Phylloquinone <=> Vitamin K1 epoxide. Phylloquinone + Oxidized dithiothreitol + H2O <=> Vitamin K1 epoxide + Dithiothreitol (R03511, EC 1.17.4.4). Catalysed by vitamin-K-epoxide reductase (warfarin-sensitive): Vkor.
- Phylloquinol <=> Vitamin K1 epoxide. Gla protein + Vitamin K1 epoxide + H2O <=> Gla protein precursor + Phylloquinol + CO2 + Oxygen (R05144, EC 4.1.1.90). Catalysed by vitamin K-dependent gamma-carboxylase: GC.
- L-Histidine <=> Histamine. L-Histidine <=> Histamine + CO2 (R01167, EC 4.1.1.22). Catalysed by histidine decarboxylase: Hdc (110836139).
- L-Glutamate <=> 2-Oxoglutarate. 2 L-Glutamate + NAD+ <=> L-Glutamine + 2-Oxoglutarate + NADH + H+ (R00093, EC 1.4.1.14). Catalysed by glutamate synthase (NADH): 110836732.
- 2-Oxoglutarate <=> Succinyl-CoA. 2-Oxoglutarate + CoA + NAD+ <=> Succinyl-CoA + CO2 + NADH + H+ (R08549, EC 1.2.1.105). Catalysed by 2-oxoglutarate dehydrogenase E1 component: Ogdh (110837315); dihydrolipoyl dehydrogenase: 110832439; 2-oxoglutarate dehydrogenase E2 component (dihydrolipoamide succinyltransferase): 110836680.
- L-Glutamate <=> L-Glutamyl 5-phosphate. ATP + L-Glutamate <=> ADP + L-Glutamyl 5-phosphate (R00239, EC 2.7.2.11). Catalysed by delta-1-pyrroline-5-carboxylate synthetase: P5CS (110833160).
- Uroporphyrinogen I <=> Coproporphyrinogen I. Uroporphyrinogen I <=> Coproporphyrinogen I + 4 CO2 (R04972, EC 4.1.1.37). Catalysed by uroporphyrinogen decarboxylase: Urod.
- Coproporphyrinogen III <=> Coproporphyrin III. Coproporphyrinogen III + 3 Oxygen <=> Coproporphyrin III + 3 Hydrogen peroxide (R04178, EC 1.3.3.15). Catalysed by protoporphyrinogen/coproporphyrinogen III oxidase: Ppox.
- Heme <=> Biliverdin. Heme + 3 [Reduced NADPH---hemoprotein reductase] + 3 Oxygen <=> Biliverdin + CO + Fe2+ + 3 [Oxidized NADPH---hemoprotein reductase] + 3 H2O (R00311, EC 1.14.14.18). Catalysed by heme oxygenase 2: Ho (110831500).
- Heme <=> Heme O. Heme + H2O + trans,trans-Farnesyl diphosphate <=> Heme O + Diphosphate (R07411, EC 2.5.1.141). Catalysed by heme o synthase: Cox10 (110837194).
- Heme O <=> Heme A. Heme O + H2O + 2 Acceptor <=> Heme A + 2 Reduced acceptor (R07412, EC 1.17.99.9). Catalysed by heme a synthase: 110839375.
- 3-Phospho-D-glycerate <=> 3-Phospho-D-glyceroyl phosphate. ATP + 3-Phospho-D-glycerate <=> ADP + 3-Phospho-D-glyceroyl phosphate (R01512, EC 2.7.2.3). Catalysed by phosphoglycerate kinase: Pgk (110833042).
- 3-Phospho-D-glycerate <=> 3-Phosphonooxypyruvate. 3-Phospho-D-glycerate + NAD+ <=> 3-Phosphonooxypyruvate + NADH + H+ (R01513, EC 1.1.1.95). Catalysed by D-3-phosphoglycerate dehydrogenase / 2-oxoglutarate reductase: 110831328.
- L-Serine <=> Pyruvate. L-Serine <=> Pyruvate + Ammonia (R00220, EC 4.3.1.17, 4.3.1.19). Catalysed by threonine dehydratase: Srr (110832432); L-serine/L-threonine ammonia-lyase: 110828715.
- L-Serine <=> O-Phospho-L-serine. O-Phospho-L-serine + H2O <=> L-Serine + Orthophosphate (R00582, EC 3.1.3.3). Catalysed by phosphoserine phosphatase: aay (110836127).
- O-Phospho-L-serine <=> 3-Phosphonooxypyruvate. O-Phospho-L-serine + 2-Oxoglutarate <=> 3-Phosphonooxypyruvate + L-Glutamate (R04173, EC 2.6.1.52). Catalysed by phosphoserine aminotransferase: 110829917.
- L-Serine <=> L-Cysteine. L-Serine + Hydrogen sulfide <=> L-Cysteine + H2O (R00891, EC 4.2.1.22). Catalysed by cystathionine beta-synthase: Cbs (110839840).
- L-Serine <=> L-Cystathionine. L-Serine + L-Homocysteine <=> L-Cystathionine + H2O (R01290, EC 4.2.1.22). Catalysed by cystathionine beta-synthase: Cbs.
- L-Cystathionine <=> L-Cysteine. L-Cystathionine + H2O <=> L-Cysteine + Ammonia + 2-Oxobutanoate (R01001, EC 4.4.1.1). Catalysed by cystathionine gamma-lyase: Cth (110832522), 110836660.
- L-Cystathionine <=> L-Homocysteine. L-Cystathionine + H2O <=> L-Homocysteine + Ammonia + Pyruvate (R01286, EC 4.4.1.13). Catalysed by kynurenine---oxoglutarate transaminase / cysteine-S-conjugate beta-lyase / glutamine---phenylpyruvate transaminase: Kyat (110837661).
- 2-Oxo-5-methylthiopentanoic acid <=> Homomethionine. 2-Oxo-5-methylthiopentanoic acid + L-Amino acid <=> Homomethionine + 2-Oxo acid (R08622, EC 2.6.1.-). Catalysed by branched-chain amino acid aminotransferase: Bcat.
- L-Homocysteine <=> L-Methionine. S-Methyl-L-methionine + L-Homocysteine <=> 2 L-Methionine (R11063, EC 2.1.1.10). Catalysed by homocysteine S-methyltransferase: 110828822.
- D-Glycerate <=> 2-Phospho-D-glycerate. D-Glycerate + ATP <=> 2-Phospho-D-glycerate + ADP (R08572, EC 2.7.1.165). Catalysed by glycerate 2-kinase: 110836503.
- 2-Phospho-D-glycerate <=> Phosphoenolpyruvate. 2-Phospho-D-glycerate <=> Phosphoenolpyruvate + H2O (R00658, EC 4.2.1.11). Catalysed by enolase 1/2/3: Eno (110828532).
- 2-Phospho-D-glycerate <=> 3-Phospho-D-glycerate (R01518, EC 5.4.2.11). Catalysed by 2,3-bisphosphoglycerate-dependent phosphoglycerate mutase: Pglym78 (110829005), 110830409.
- Ammonia <=> L-Glutamine. L-Glutamine + H2O <=> L-Glutamate + Ammonia (R00256, EC 3.5.1.2, 6.3.5.5). Catalysed by glutaminase: GLS (110834538); carbamoyl-phosphate synthase / aspartate carbamoyltransferase / dihydroorotase: r.
- L-Proline <=> (S)-1-Pyrroline-5-carboxylate. L-Proline + NAD+ <=> (S)-1-Pyrroline-5-carboxylate + NADH + H+ (R01248, EC 1.5.1.2). Catalysed by pyrroline-5-carboxylate reductase: P5cr (110828805), P5cr-2 (110829755).
- L-Proline <=> (S)-1-Pyrroline-5-carboxylate. L-Proline + NADP+ <=> (S)-1-Pyrroline-5-carboxylate + NADPH + H+ (R01251, EC 1.5.1.2). Catalysed by pyrroline-5-carboxylate reductase: P5cr, P5cr-2.
- L-Proline <=> (S)-1-Pyrroline-5-carboxylate. L-Proline + Quinone <=> (S)-1-Pyrroline-5-carboxylate + Hydroquinone (R01253, EC 1.5.5.2). Catalysed by proline dehydrogenase: slgA (110837950).
- ATP + Glycerol <=> ADP + sn-Glycerol 3-phosphate (R00847, EC 2.7.1.30). Catalysed by glycerol kinase: 110828143, 110828820, Gk2 (110833887).
- ADP <=> ATP. ATP + H2O <=> ADP + Orthophosphate (R00086, EC 3.6.1.15). Catalysed by nucleoside-triphosphatase: 110837904.
- ATP + 1-Acylglycerol <=> ADP + 1-Acyl-sn-glycerol 3-phosphate (R02757, EC 2.7.1.94). Catalysed by acylglycerol kinase: Mulk (110835282).
- Links 1-Acylglycerol and Glycerol. 1-Acylglycerol + H2O <=> Glycerol + Fatty acid (R01351, EC 3.1.1.23). Catalysed by abhydrolase domain-containing protein 16A: 110834678.
- Links Glycerol and D-Glyceraldehyde. Glycerol + NAD+ <=> D-Glyceraldehyde + NADH + H+ (R01036, EC 1.1.1.21). Catalysed by aldehyde reductase: 110828519, 110840010.
- Links D-Glyceraldehyde and D-Glycerate. D-Glyceraldehyde + NAD+ + H2O <=> D-Glycerate + NADH + H+ (R01752, EC 1.2.1.3). Catalysed by aldehyde dehydrogenase (NAD+): 110826585, Aldh, 110838041, 110838054; aldehyde dehydrogenase family 7 member A1: Aldh7A1.
- Links Triacylglycerol and 1,2-Diacyl-sn-glycerol. Triacylglycerol + H2O <=> 1,2-Diacyl-sn-glycerol + Fatty acid (R02250, EC 3.1.1.3). Catalysed by pancreatic triacylglycerol lipase: 110827194, 110828498, 110833933; pancreatic lipase-related protein 2: 110828436; patatin-like phospholipase domain-containing protein 2: bmm (110829229).
- 1,2-Diacyl-sn-glycerol <=> Phosphatidate. Phosphatidate + H2O <=> 1,2-Diacyl-sn-glycerol + Orthophosphate (R02239, EC 3.1.3.4). Catalysed by phospholipid phosphatase: 110831444, wun (110839064); phosphatidate phosphatase LPIN: Lpin (110832662); diacylglycerol diphosphate phosphatase / phosphatidate phosphatase: 110839352.
- Phosphatidylserine <=> Phosphatidylethanolamine. Phosphatidylserine <=> Phosphatidylethanolamine + CO2 (R02055, EC 4.1.1.65). Catalysed by phosphatidylserine decarboxylase: Pisd (110833735).
- Phosphatidylethanolamine <=> Phosphatidate. Phosphatidylethanolamine + H2O <=> Ethanolamine + Phosphatidate (R02051, EC 3.1.4.4). Catalysed by phospholipase D1/2: Pld (110835596); phospholipase D3/4: 110837575.
- Phosphatidate <=> CDP-diacylglycerol. CTP + Phosphatidate <=> Diphosphate + CDP-diacylglycerol (R01799, EC 2.7.7.41). Catalysed by phosphatidate cytidylyltransferase: Cds (110837309).
- Phosphatidylcholine <=> Phosphatidate. Phosphatidylcholine + H2O <=> Phosphatidate + Choline (R01310, EC 3.1.4.4). Catalysed by phospholipase D1/2: Pld; phospholipase D3/4: 110837575.
- Phosphatidate <=> 1-Acyl-sn-glycerol 3-phosphate. Phosphatidate + CoA <=> 1-Acyl-sn-glycerol 3-phosphate + Acyl-CoA (R02241, EC 2.3.1.51). Catalysed by lysophosphatidate acyltransferase: 110832209, 110834333; lysocardiolipin and lysophospholipid acyltransferase: 110840416; lysophospholipid acyltransferase 1/2: oys (110834216); lysophosphatidic acid acyltransferase / lysophosphatidylinositol acyltransferase: 110836726.
- 1,2-Diacyl-sn-glycerol <=> Phosphatidate. ATP + 1,2-Diacyl-sn-glycerol <=> ADP + Phosphatidate (R02240, EC 2.7.1.107). Catalysed by diacylglycerol kinase (ATP): 110828800, 110829550, Dgk (110831589), rdgA (110833877), Dgkepsilon (110837638).
- Links Triacylglycerol and 1,2-Diacyl-sn-glycerol. Triacylglycerol + CoA <=> 1,2-Diacyl-sn-glycerol + Acyl-CoA (R02251, EC 2.3.1.20). Catalysed by diacylglycerol O-acyltransferase 1: mdy (110828835), 110841191.
